peptidoglycan recycling I in an organism or community that the file does not name
Subsystem of filtered-Reactions.tbl (DriesClose/Validation-PaRMMoSaHN), a genome-scale metabolic model of an organism or community that the file does not name. It holds 9 reactions and 6 genes.

1. UTP:N-acetyl-alpha-D-glucosamine-1-phosphate uridylyltransferase, EC 2.7.7.23
   UTP + N-Acetyl-D-glucosamine1-phosphate <-> PPi + UDP-N-acetylglucosamine  (cytosol)

2. Phosphoenolpyruvate:UDP-N-acetyl-D-glucosamine 1-carboxyvinyl-transferase, EC 2.5.1.7
   Phosphoenolpyruvate + UDP-N-acetylglucosamine -> Phosphate + UDP-N-acetylglucosamine enolpyruvate  (cytosol)
   Genes: EGBHEG_11655 or EGBHEG_24780

3. UDP-N-acetylmuramate:NADP+ oxidoreductase, EC 1.3.1.98, 1.1.1.158
   H+ + NADH + UDP-N-acetylglucosamine enolpyruvate -> NAD + UDP-MurNAc  (cytosol)
   Genes: EGBHEG_06815

4. UDP-N-acetylmuramate:NADP+ oxidoreductase, EC 1.3.1.98, 1.1.1.158
   H+ + NADPH + UDP-N-acetylglucosamine enolpyruvate -> NADP + UDP-MurNAc  (cytosol)
   Genes: EGBHEG_06815

5. D-Glucosamine 1-phosphate 1,6-phosphomutase, EC 5.4.2.10
   D-Glucosamine1-phosphate <-> D-Glucosamine phosphate  (cytosol)
   Genes: EGBHEG_23970

6. N-Acetyl-D-galactosamine 6-phosphate amidohydrolase, EC 3.5.1.25, 3.5.1.80
   H2O + N-Acetyl-D-galactosamine 6-phosphate <-> Acetate + D-Galactosamine 6-phosphate  (cytosol)
   Genes: EGBHEG_08640

7. N-acetylmuramate 6-phosphate hydro-lyase (N-acetyl-D-glucosamine 6-phosphate forming), EC 4.2.1.126
   H2O + MurNAc 6-phosphate -> H+ + D-Lactate + N-Acetyl-D-glucosamine 6-phosphate  (cytosol)
   Genes: EGBHEG_00845

8. N-Acetyl-D-glucosamine-6-phosphate amidohydrolase, EC 3.5.1.25, 3.5.1.80
   H2O + N-Acetyl-D-glucosamine 6-phosphate -> Acetate + D-Glucosamine phosphate  (cytosol)
   Genes: EGBHEG_08640

9. N-acetylmuramate 6-phosphate hydro-lyase (N-acetyl-D-glucosamine 6-phosphate forming), EC 4.2.1.126
   H2O + 2-acetamido-3-O-[(1R)-1-carboxylatoethyl]-2-deoxy-6-O-phosphonato-beta-D-glucopyranose -> D-Lactate + N-Acetyl-D-glucosamine 6-phosphate  (cytosol)
   Genes: EGBHEG_00845